# Cardiolipin Biosynthesis CL(20:2(11Z,14Z)/22:6(4Z,7Z,10Z,13Z,16Z,19Z)/22:6(4Z,7Z,10Z,13Z,16Z,19Z)/22:6(4Z,7Z,10Z,13Z,16Z,19Z)) (SMP0343460)

Organism: Mus musculus
Category: Metabolite Pathway / Metabolic

## Summary
Cardiolipin (CL) is an important component of the inner mitochondrial membrane where it constitutes about 20% of the total lipid composition. It is essential for the optimal function of numerous enzymes that are involved in mitochondrial energy metabolism (Wikipedia). Cardiolipin biosynthesis occurs mainly in the mitochondria, but there also exists an alternative synthesis route for CDP-diacylglycerol that takes place in the endoplasmic reticulum. This second route may supplement this pathway. All membrane-localized enzymes are coloured dark green in the image. First, dihydroxyacetone phosphate (or glycerone phosphate) from glycolysis is used by the cytosolic enzyme glycerol-3-phosphate dehydrogenase [NAD(+)] to synthesize sn-glycerol 3-phosphate. Second, the mitochondrial outer membrane enzyme glycerol-3-phosphate acyltransferase esterifies an acyl-group to the sn-1 position of sn-glycerol 3-phosphate to form 1-acyl-sn-glycerol 3-phosphate (lysophosphatidic acid or LPA). Third, the enzyme 1-acyl-sn-glycerol-3-phosphate acyltransferase converts LPA into phosphatidic acid (PA or 1,2-diacyl-sn-glycerol 3-phosphate) by esterifying an acyl-group to the sn-2 position of the glycerol backbone. PA is then transferred to the inner mitochondrial membrane to continue cardiolipin synthesis. Fourth, magnesium-dependent phosphatidate cytidylyltransferase catalyzes the conversion of PA into CDP-diacylglycerol. Fifth, CDP-diacylglycerol--glycerol-3-phosphate 3-phosphatidyltransferase synthesizes phosphatidylglycerophosphate (PGP). Sixth, phosphatidylglycerophosphatase and protein-tyrosine phosphatase dephosphorylates PGP to form phosphatidylglycerol (PG). Last, cardiolipin synthase catalyzes the synthesis of cardiolipin by transferring a phosphatidyl group from a second CDP-diacylglycerol to PG. It requires a divalent metal cation cofactor.

## Proteins
Glycerol-3-phosphate dehydrogenase [NAD(+)], cytoplasmic (Gpd1, P13707); Glycerol-3-phosphate dehydrogenase [NAD(+)], cytoplasmic (Gpd1, Q5DTS5); 1-Acyl-sn-glycerol-3-phosphate acyltransferase epsilon (Agpat5, Q9D1E8); 1-acyl-sn-glycerol-3-phosphate acyltransferase epsilon (Agpat5, Q8CGN6); Phosphatidate cytidylyltransferase 2 (Cds2, Q99L43); Phosphatidate cytidylyltransferase 2 (Cds2, Q6NSU1); CDP-diacylglycerol--glycerol-3-phosphate 3-phosphatidyltransferase, mitochondrial (Pgs1, Q8BHF7); CDP-diacylglycerol--glycerol-3-phosphate 3-phosphatidyltransferase, mitochondrial (Pgs1, Q8R4R7); Phosphatidylglycerophosphatase and protein-tyrosine phosphatase 1 (Ptpmt1, Q66GT5); Phosphatidylglycerophosphatase and protein-tyrosine phosphatase 1 (Ptpmt1, Q9D622); Glycerol-3-phosphate acyltransferase; Cardiolipin synthase

## Genes in the diagram
Gpam, Crls1

## Metabolites
CDP-DG(22:6(4Z,7Z,10Z,13Z,16Z,19Z)/22:6(4Z,7Z,10Z,13Z,16Z,19Z)); Coenzyme A; Cytidine monophosphate; Cytidine triphosphate; Dihydroxyacetone phosphate; Docosahexaenoyl-CoA; Eicosadienoyl-CoA; Glycerol 3-phosphate; Hydrogen Ion; LysoPA(20:2(11Z,14Z)/0:0); NAD; NADH; PA(20:2(11Z,14Z)/22:6(4Z,7Z,10Z,13Z,16Z,19Z)); PG(16:0/16:0); Phosphate; Pyrophosphate; Water

## Reactions among these elements
1. Dihydroxyacetone phosphate + NADH => Glycerol 3-phosphate + NAD; catalyst: Glycerol-3-phosphate dehydrogenase [NAD(+)], cytoplasmic (Gpd1)
2. Eicosadienoyl-CoA + Glycerol 3-phosphate => Coenzyme A + LysoPA(20:2(11Z,14Z)/0:0); catalyst: Glycerol-3-phosphate acyltransferase (Gpam)
3. LysoPA(20:2(11Z,14Z)/0:0) + Docosahexaenoyl-CoA => Coenzyme A + PA(20:2(11Z,14Z)/22:6(4Z,7Z,10Z,13Z,16Z,19Z)); catalyst: 1-Acyl-sn-glycerol-3-phosphate acyltransferase epsilon

## References
PMID 3027100, PMID 3755721, PMID 3015943, PMID 1721057, PMID 16682971, PMID 16141072